B_fragilis_NCTC9343 (cumbof/muODE): UDP-N-acetylmuramoyl-pentapeptide biosynthesis I (meso-diaminopimelate containing)
Organism: an organism or community that the file does not name
9 reactions and 7 genes.

reaction | equation | compartment | EC | gene rule | PMID
rxn00461_c0: Phosphoenolpyruvate:UDP-N-acetyl-D-glucosamine 1-carboxyvinyl-transferase | Phosphoenolpyruvate + UDP-N-acetylglucosamine => Phosphate + UDP-N-acetylglucosamine enolpyruvate | cytosol | 2.5.1.7 | NC_003228_3_3431 | -
rxn02284_c0: UDP-N-acetylmuramate:NADP+ oxidoreductase | H+ + NADH + UDP-N-acetylglucosamine enolpyruvate => NAD + UDP-MurNAc | cytosol | 1.3.1.98 | NC_003228_3_2794 | -
rxn02286_c0: UDP-N-acetylmuramate:L-alanine ligase (ADP-forming) | ATP + L-Alanine + UDP-MurNAc => H+ + ADP + Phosphate + UDP-N-acetylmuramoyl-L-alanine | cytosol | 6.3.2.8 | NC_003228_3_243 | -
rxn02008_c0: UDP-N-acetylmuramoyl-L-alanine:D-glutamate ligase(ADP-forming) | ATP + D-Glutamate + UDP-N-acetylmuramoyl-L-alanine => H+ + ADP + Phosphate + UDP-N-acetylmuramoyl-L-alanyl-D-glutamate | cytosol | 6.3.2.9 | NC_003228_3_246 | -
rxn02011_c0: UDP-N-acetylmuramoyl-L-alanyl-D-glutamate:(L)-meso-2,6-diaminoheptanedioate gamma-ligase (ADP-forming) | ATP + meso-2,6-Diaminopimelate + UDP-N-acetylmuramoyl-L-alanyl-D-glutamate => H+ + ADP + Phosphate + UDP-N-acetylmuramoyl-L-alanyl-D-gamma-glutamyl-meso-2-6-diaminopimelate | cytosol | 6.3.2.13 | NC_003228_3_248 | -
rxn03164_c0: UDP-N-acetylmuramoyl-L-alanyl-D-glutamyl-meso-2,6-diaminoheptanedioate:D-alanyl-D-alanine ligase(ADP-forming) | ATP + Ala-Ala + UDP-N-acetylmuramoyl-L-alanyl-D-gamma-glutamyl-meso-2-6-diaminopimelate => H+ + ADP + Phosphate + UDP-N-acetylmuramoyl-L-alanyl-D-glutamyl-6-carboxy-L-lysyl-D-alanyl- D-alanine | cytosol | 6.3.2.10 | NC_003228_3_374 | -
rxn02285_c0: UDP-N-acetylmuramate:NADP+ oxidoreductase | H+ + NADPH + UDP-N-acetylglucosamine enolpyruvate => NADP + UDP-MurNAc | cytosol | 1.3.1.98 | NC_003228_3_2794 | -
rxn00851_c0: D-AlanineD-Alanine ligase (ADP-forming) | ATP + 2 D-Alanine => H+ + ADP + Phosphate + Ala-Ala | cytosol | 6.3.2.4 | NC_003228_3_413 | -
rxn03140_c0: UDP-N-acetylmuramoyl-L-alanyl-D-glutamyl-L-lysine:alanyl-D-alanine ligase (ADP-forming) | ATP + Ala-Ala + UDP-N-acetylmuramoyl-L-alanyl-D-glutamyl-L-lysine => H+ + ADP + Phosphate + UDP-N-acetylmuramoyl-L-alanyl-D-glutamyl-L-lysyl-D-alanyl-D-alanine | cytosol | 6.3.2.10 | NC_003228_3_374 | -